One subsystem of AGORA2 Escherichia coli KTE222, a genome-scale metabolic model of Escherichia coli KTE222, version 2.01: 6 reactions and 6 genes.

reaction | equation | compartment | EC | gene rule | PMID
UDP-apiose:apigenin 7-O-beta-D-glucoside 2-O-beta-D-apiofuranosyltransferase | Apigenin 7-O-beta-D-glucoside + UDP-apiose <=> Apigenin 7-O-[beta-D-apiosyl-(1->2)-beta-D-glucoside] + H+ + UDP | cytosol | - | A17I_RS11420 | -
ATP:L-arabinose 1-phosphotransferase | L-arabinose + ATP <=> ADP + beta-L-Arabinose 1-phosphate | cytosol | - | A17I_RS15935 or WP_001775063.1 | -
a-galactosidase (melibiose) | H2O + Melibiose => D-Galactose + D-glucose | cytosol | 3.2.1.22 | A17I_RS14810 | -
a-galactosidase (stachyose) | H2O + Stachyose <=> D-Galactose + Raffinose | cytosol | 3.2.1.22 | A17I_RS14810 | -
Raffinose galactohydrolase | H2O + Raffinose => D-Galactose + Sucrose | cytosol | 3.2.1.22 | A17I_RS14810 | -
sucrose hydrolyzing enzyme | H2O + Sucrose => D-Fructose + D-glucose | cytosol | 3.2.1.26 | A17I_RS09750 or WP_000649007.1 | -

Subsystem: Plant polysaccharide degradation